succinate to cytochrome bo oxidase electron transfer in an organism or community that the file does not name
Subsystem of output (mishakula-group/BioEMMA_article), a genome-scale metabolic model of an organism or community that the file does not name. It holds 8 reactions and 11 genes.

- 5 H+ [cytosol] + O2 [cytosol] + 2 Ubiquinol-8 [cytosol] => 2 H2O [cytosol] + 5 H+ [extracellular space] + 2 Ubiquinone-8 [cytosol]. ubiquinol oxidase (H+-transporting) (EC 7.1.1.3), encoded by (BJKHBEAE_00424 or BJKHBEAE_03633) and (BJKHBEAE_00425 or BJKHBEAE_02497 or BJKHBEAE_03634).
- Fumarate + Menaquinol 8 => Succinate + Menaquinone 8 in the cytosol. fumarate reductase (EC 1.3.5.1), encoded by (BJKHBEAE_01130 or BJKHBEAE_01844 or BJKHBEAE_01845 or BJKHBEAE_03643) and BJKHBEAE_01842 and BJKHBEAE_01843.
- Succinate + Ubiquinone-8 => Fumarate + Ubiquinol-8 in the cytosol. fumarate reductase complex (i.e. FRD, involved in anaerobic respiration, repressed in aerobic respiration) (EC 1.3.5.1), encoded by (BJKHBEAE_01130 or BJKHBEAE_01844 or BJKHBEAE_01845 or BJKHBEAE_03643) and BJKHBEAE_01842 and BJKHBEAE_01843.
- Fumarate + 2-Demethylmenaquinol 8 => Succinate + 2-Demethylmenaquinone 8 in the cytosol. fumarate reductase (EC 1.3.5.1), encoded by (BJKHBEAE_01130 or BJKHBEAE_01844 or BJKHBEAE_01845 or BJKHBEAE_03643) and BJKHBEAE_01842 and BJKHBEAE_01843.
- Succinate + Ubiquinone-6 => Fumarate + Ubiquinol-6 in the cytosol. Succinic dehydrogenase (EC 1.3.5.1), encoded by (BJKHBEAE_01130 or BJKHBEAE_01844 or BJKHBEAE_01845 or BJKHBEAE_03643) and BJKHBEAE_01842 and BJKHBEAE_01843.
- Fumarate + Menaquinol6 => Succinate + Menaquinone6 in the cytosol. fumarate reductase (EC 1.3.5.1), encoded by (BJKHBEAE_01130 or BJKHBEAE_01844 or BJKHBEAE_01845 or BJKHBEAE_03643) and BJKHBEAE_01842 and BJKHBEAE_01843.
- Fumarate [cytosol] + mql7 [extracellular space] <=> Succinate [cytosol] + Menaquinone 7 [extracellular space]. succinate dehydrogenase (menaquinol 7:0 proton) (EC 1.3.5.1), encoded by (BJKHBEAE_01130 or BJKHBEAE_01844 or BJKHBEAE_01845 or BJKHBEAE_03643) and BJKHBEAE_01842 and BJKHBEAE_01843.
- Fumarate [cytosol] + methymenaquinol 7 [extracellular space] => Succinate [cytosol] + methylmenaquinone 7 [extracellular space]. succinate dehydrogenase (methylmenaquinol 7: 0proton) (EC 1.3.5.1), encoded by (BJKHBEAE_01130 or BJKHBEAE_01844 or BJKHBEAE_01845 or BJKHBEAE_03643) and BJKHBEAE_01842 and BJKHBEAE_01843.

Genes: BJKHBEAE_01130, BJKHBEAE_01844, BJKHBEAE_01845, BJKHBEAE_03643, BJKHBEAE_01842, BJKHBEAE_01843, BJKHBEAE_00424, BJKHBEAE_03633, BJKHBEAE_00425, BJKHBEAE_02497, BJKHBEAE_03634